One subsystem of SRR9206303.asm1 (Gibbons-Lab/2021_microbiome_course_data), a genome-scale metabolic model of an organism or community that the file does not name: 8 reactions and 10 genes.
The model file names no subsystems; reactions are grouped by the subsystem or pathway that their identifiers have in BiGG, VMH, KEGG or MetaCyc, so a group may be only a fragment of its pathway.

1. Glutaminase, EC 1.4.1.13, 1.4.7.1, 3.5.1.2, 3.5.1.38, 4.3.3.6, 6.3.4.2, 6.3.5.2, 6.3.5.4, 6.3.5.5
   L-Glutamine + H2O => L-Glutamate + Ammonium  (cytosol)
   Genes: k141_35_43 or k141_35_44 or k141_44_8 or k141_66_117 or k141_75_29
   Rhea 15889, 15890; KEGG R00256; MetaNetX MNXR100030

2. Glutamate Decarboxylase, EC 4.1.1.15
   L-Glutamate + H+ => 4-Aminobutanoate + CO2  (cytosol)
   Genes: k141_66_155
   Rhea 17785, 17786; KEGG R00261; MetaNetX MNXR95942

3. Glutamate dehydrogenase  NAD, EC 1.4.1.2, 1.4.1.3, 1.4.1.4
   L-Glutamate + H2O + Nicotinamide adenine dinucleotide <=> 2-Oxoglutarate + H+ + Nicotinamide adenine dinucleotide - reduced + Ammonium  (cytosol)
   Genes: k141_25_37
   Rhea 15133, 15134; KEGG R00243; MetaNetX MNXR100085

4. Glutamate dehydrogenase (NADP), EC 1.4.1.13, 1.4.1.3, 1.4.1.4
   L-Glutamate + H2O + Nicotinamide adenine dinucleotide phosphate <=> 2-Oxoglutarate + H+ + Nicotinamide adenine dinucleotide phosphate - reduced + Ammonium  (cytosol)
   Genes: k141_25_37 or k141_44_8 or k141_79_75
   Rhea 11612, 11613; KEGG R00248; MetaNetX MNXR100086

5. Glutamate synthase  NADH2, EC 1.4.1.14
   2-Oxoglutarate + L-Glutamine + H+ + Nicotinamide adenine dinucleotide - reduced => 2 L-Glutamate + Nicotinamide adenine dinucleotide  (cytosol)
   Genes: k141_44_8 or k141_79_20
   Rhea 13753, 13754; KEGG R00093; MetaNetX MNXR100289

6. Glutamate synthase (NADPH), EC 1.4.1.13
   2-Oxoglutarate + L-Glutamine + H+ + Nicotinamide adenine dinucleotide phosphate - reduced => 2 L-Glutamate + Nicotinamide adenine dinucleotide phosphate  (cytosol)
   Genes: k141_44_8 or k141_79_20
   Rhea 15501, 15502; KEGG R00114; MetaNetX MNXR100291

7. Glutaminase, EC 1.4.1.13, 1.4.7.1, 3.5.1.2, 3.5.1.38, 4.3.3.6, 6.3.4.2, 6.3.5.2, 6.3.5.4, 6.3.5.5
   L-Glutamine + H2O => L-Glutamate + Ammonium  (periplasm)
   Genes: k141_62_23
   Rhea 15889, 15890; KEGG R00256; MetaNetX MNXR100030

8. UDP N acetylglucosamine diphosphorylase, EC 2.7.7.23
   N-Acetyl-D-glucosamine 1-phosphate + H+ + UTP <=> Diphosphate + UDP-N-acetyl-D-galactosamine  (cytosol)
   MetaNetX MNXR105047

Subsystem: Glutamate metabolism